682147.3 (emmamglass/bacterialvaginosis_interactions): Sphingolipid metabolism
Organism: Gardnerella vaginalis AMD
5 reactions and 3 genes.
The model file names no subsystems; reactions are grouped by the subsystem or pathway that their identifiers have in BiGG, VMH, KEGG or MetaCyc, so a group may be only a fragment of its pathway.
The model names genes by KEGG entries, such as bbf:BBB_0459. These are probably homologs, not this organism's own genes.

- LacCer + H2O <=> alpha-D-Galactose + Glucocerebroside in the cytosol. R06099 (EC 3.2.1.23), encoded by bbf:BBB_0459 or bbp:BBPR_0482.
- Sulfatide + H2O <=> Cerebroside + Sulfate + H+ in the cytosol. Sulfatide sulfohydrolase (EC 3.1.6.1, 3.1.6.8), encoded by vir:X953_15095.
- L-Serine + H+ + Palmitoyl-CoA <=> 3-Dehydrosphinganine + CoA + CO2 in the cytosol. Palmitoyl-CoA:L-serine C-palmitoyltransferase (decarboxylating) (EC 2.3.1.50), no gene assigned.
- Sphinganine + NADP <=> NADPH + H+ + 3-Dehydrosphinganine in the cytosol. D-3-Oxosphinganine Reductase (EC 1.1.1.102), no gene assigned.
- Sphinganine + ATP <=> ADP + H+ + Sphinganine 1-phosphate in the cytosol. ATP:sphinganine 1-phosphotransferase (EC 2.7.1.91), no gene assigned.

Genes: bbf:BBB_0459, bbp:BBPR_0482, vir:X953_15095